# Metabolic pathways - Tamlana sp. s12 (part 4 of 6)
KEGG pathway tay01100
Organism: Tamlana sp. s12 (Prokaryotes > Bacteria > Bacteroidota > Tamlana)
The steps and any description are KEGG's general ones. This genome's genes are matched to them by orthology.

[Assimilatory sulfate reduction, sulfate => H2S (module M00176, partly present)]
4) Sulfite <=> Hydrogen sulfide. Hydrogen sulfide + 3 NADP+ + 3 H2O <=> Sulfite + 3 NADPH + 3 H+ (R00858, EC 1.8.1.2). Catalysed by sulfite reductase (NADPH) flavoprotein alpha-component: JJL45_04290. Alternatively: Hydrogen sulfide + 6 Oxidized ferredoxin + 3 H2O <=> Sulfite + 6 Reduced ferredoxin + 6 H+ (R00859, EC 1.8.7.1). Catalysed by sulfite reductase (ferredoxin): JJL45_00145.

[Dissimilatory nitrate reduction, nitrate => ammonia (module M00530, partly present)]
1) Nitrate <=> Nitrite. Nitrite + Acceptor + H2O <=> Nitrate + Reduced acceptor (R00798, EC 1.7.99.-). Catalysed by nitrate reductase (cytochrome): JJL45_08655. Alternatively: 2 Ferrocytochrome + Nitrate <=> 2 Ferricytochrome + Nitrite + H2O (R03071, EC 1.9.6.1). Catalysed by nitrate reductase (cytochrome): JJL45_08655.
2) Nitrite <=> Ammonia. Ammonia + 3 NAD+ + 2 H2O <=> Nitrite + 3 NADH + 3 H+ (R00787, EC 1.7.1.15). Catalysed by nitrite reductase (NADH) large subunit: nirB (JJL45_13710); nitrite reductase (NADH) small subunit: nirD (JJL45_13705). Alternatively: Ammonia + 2 H2O + 6 Ferricytochrome c <=> Nitrite + 6 Ferrocytochrome c + 6 H+ (R05712, EC 1.7.2.2). Catalysed by nitrite reductase (cytochrome c-552): nrfA (JJL45_12475); cytochrome c nitrite reductase small subunit: nrfH (JJL45_12480).

[Molybdenum cofactor biosynthesis, GTP => molybdenum cofactor (module M00880, partly present)]
1) GTP <=> (8S)-3',8-Cyclo-7,8-dihydroguanosine 5'-triphosphate. GTP + S-Adenosyl-L-methionine + Reduced acceptor <=> (8S)-3',8-Cyclo-7,8-dihydroguanosine 5'-triphosphate + 5'-Deoxyadenosine + L-Methionine + Acceptor (R09394, EC 4.1.99.22). Catalysed by GTP 3',8-cyclase: moaA (JJL45_08600).
2) (8S)-3',8-Cyclo-7,8-dihydroguanosine 5'-triphosphate <=> Precursor Z. (8S)-3',8-Cyclo-7,8-dihydroguanosine 5'-triphosphate + H2O <=> Precursor Z + Diphosphate (R11372, EC 4.6.1.17). Catalysed by cyclic pyranopterin monophosphate synthase: JJL45_08605.
3) Precursor Z <=> Molybdopterin. Precursor Z + 2 Thiocarboxy-[sulfur-carrier protein] <=> Molybdopterin + 2 Sulfur-carrier protein (R09395, EC 2.8.1.12). Catalysed by molybdopterin synthase catalytic subunit: JJL45_08615.
4) Molybdopterin <=> Adenylated molybdopterin. Reaction R09726. No gene is listed for this step.
5) Adenylated molybdopterin <=> Molybdoenzyme molybdenum cofactor. Adenylated molybdopterin + Molybdate <=> Molybdoenzyme molybdenum cofactor + AMP + H2O (R09735, EC 2.10.1.1). Catalysed by molybdopterin molybdotransferase: JJL45_08645.

[Proline metabolism (module M00972, partly present)]
1) L-Ornithine <=> L-Glutamate 5-semialdehyde. L-Ornithine + 2-Oxoglutarate <=> L-Glutamate 5-semialdehyde + L-Glutamate (R00667, EC 2.6.1.13). Catalysed by ornithine--oxo-acid transaminase: rocD (JJL45_09815).
2) L-Glutamate 5-semialdehyde <=> (S)-1-Pyrroline-5-carboxylate. L-Glutamate 5-semialdehyde <=> (S)-1-Pyrroline-5-carboxylate + H2O (R03314). Non-enzymatic.
3) (S)-1-Pyrroline-5-carboxylate <=> L-Proline. L-Proline + NAD+ <=> (S)-1-Pyrroline-5-carboxylate + NADH + H+ (R01248, EC 1.5.1.2). Catalysed by pyrroline-5-carboxylate reductase: JJL45_08460. Alternatively: Reaction R01251 (JJL45_08460), as in step 4 of module M00015.
4) L-Proline <=> (S)-1-Pyrroline-5-carboxylate. Reaction R01253 (JJL45_00035), as in step 1 of module M00970.

[UDP-MurNAc biosynthesis, Fru-6P => UDP-MurNAc (module M00995, partly present)]
1) D-Fructose 6-phosphate <=> D-Glucosamine 6-phosphate. L-Glutamine + D-Fructose 6-phosphate <=> L-Glutamate + D-Glucosamine 6-phosphate (R00768, EC 2.6.1.16). Catalysed by glutamine---fructose-6-phosphate transaminase (isomerizing): glmS (JJL45_01245).
2) D-Glucosamine 6-phosphate <=> alpha-D-Glucosamine 1-phosphate. Reaction R02060. No gene is listed for this step.
3) alpha-D-Glucosamine 1-phosphate <=> N-Acetyl-alpha-D-glucosamine 1-phosphate. Reaction R05332. No gene is listed for this step.
4) N-Acetyl-alpha-D-glucosamine 1-phosphate <=> UDP-N-acetyl-alpha-D-glucosamine. Reaction R00416. No gene is listed for this step.
5) UDP-N-acetyl-alpha-D-glucosamine <=> UDP-N-acetyl-3-(1-carboxyvinyl)-D-glucosamine. Phosphoenolpyruvate + UDP-N-acetyl-alpha-D-glucosamine <=> UDP-N-acetyl-3-(1-carboxyvinyl)-D-glucosamine + Orthophosphate (R00660, EC 2.5.1.7). Catalysed by UDP-N-acetylglucosamine 1-carboxyvinyltransferase: murA (JJL45_09280).
6) UDP-N-acetyl-3-(1-carboxyvinyl)-D-glucosamine <=> UDP-N-acetylmuramate. UDP-N-acetylmuramate + NAD+ <=> UDP-N-acetyl-3-(1-carboxyvinyl)-D-glucosamine + NADH + H+ (R03191, EC 1.3.1.98). Catalysed by UDP-N-acetylmuramate dehydrogenase: murB (JJL45_06865). Alternatively: UDP-N-acetylmuramate + NADP+ <=> UDP-N-acetyl-3-(1-carboxyvinyl)-D-glucosamine + NADPH + H+ (R03192, EC 1.3.1.98). Catalysed by UDP-N-acetylmuramate dehydrogenase: murB.

[Phenylalanine biosynthesis, chorismate => phenylpyruvate => phenylalanine (module M00024, partly present)]
1) Chorismate <=> Prephenate (R01715, EC 5.4.99.5). Catalysed by chorismate mutase: JJL45_00045.
2) Prephenate <=> Phenylpyruvate. Prephenate <=> Phenylpyruvate + H2O + CO2 (R01373, EC 4.2.1.51). Catalysed by prephenate dehydratase: JJL45_00060.
3) Phenylpyruvate <=> L-Phenylalanine. L-Phenylalanine + 2-Oxoglutarate <=> Phenylpyruvate + L-Glutamate (R00694, EC 2.6.1.1, 2.6.1.9). Catalysed by aspartate aminotransferase: JJL45_06870, JJL45_14775; histidinol-phosphate aminotransferase: hisC.

[Tyrosine biosynthesis, chorismate => HPP => tyrosine (module M00025, partly present)]
1) Chorismate <=> Prephenate. Reaction R01715 (JJL45_00045), as in step 1 of module M00024.
2) Prephenate <=> 3-(4-Hydroxyphenyl)pyruvate. Prephenate + NAD+ <=> 3-(4-Hydroxyphenyl)pyruvate + CO2 + NADH + H+ (R01728, EC 1.3.1.12). Catalysed by prephenate dehydrogenase: JJL45_00050.
3) 3-(4-Hydroxyphenyl)pyruvate <=> L-Tyrosine. L-Tyrosine + 2-Oxoglutarate <=> 3-(4-Hydroxyphenyl)pyruvate + L-Glutamate (R00734, EC 2.6.1.1, 2.6.1.9). Catalysed by aspartate aminotransferase: JJL45_06870, JJL45_14775; histidinol-phosphate aminotransferase: hisC.

[C1-unit interconversion, prokaryotes (module M00140, partly present)]
1) Tetrahydrofolate <=> 5,10-Methylenetetrahydrofolate. Reaction R00945 (JJL45_08820), as in step 1 of module M00346.
2) 5,10-Methylenetetrahydrofolate <=> 5,10-Methenyltetrahydrofolate. 5,10-Methylenetetrahydrofolate + NADP+ <=> 5,10-Methenyltetrahydrofolate + NADPH (R01220, EC 1.5.1.5). Catalysed by methylenetetrahydrofolate dehydrogenase (NADP+) / methenyltetrahydrofolate cyclohydrolase: JJL45_05860.
3) 5,10-Methenyltetrahydrofolate <=> 10-Formyltetrahydrofolate. 5,10-Methenyltetrahydrofolate + H2O <=> 10-Formyltetrahydrofolate + H+ (R01655, EC 3.5.4.9). Catalysed by methylenetetrahydrofolate dehydrogenase (NADP+) / methenyltetrahydrofolate cyclohydrolase: JJL45_05860.
4) 10-Formyltetrahydrofolate <=> Tetrahydrofolate. Reaction R00943. No gene is listed for this step.

[Propanoyl-CoA metabolism, propanoyl-CoA => succinyl-CoA (module M00741, partly present)]
1) Propanoyl-CoA <=> (S)-Methylmalonyl-CoA. ATP + Propanoyl-CoA + HCO3- <=> ADP + Orthophosphate + (S)-Methylmalonyl-CoA (R01859, EC 6.4.1.3). Catalysed by propionyl-CoA carboxylase beta subunit: JJL45_09720.
2) (S)-Methylmalonyl-CoA <=> (R)-Methylmalonyl-CoA. (R)-Methylmalonyl-CoA <=> (S)-Methylmalonyl-CoA (R02765, EC 5.1.99.1). Catalysed by methylmalonyl-CoA/ethylmalonyl-CoA epimerase: mce (JJL45_02895).
3) (R)-Methylmalonyl-CoA <=> Succinyl-CoA (R00833, EC 5.4.99.2). Catalysed by methylmalonyl-CoA mutase: scpA (JJL45_06120), JJL45_06125.

[Thiamine salvage pathway, HMP/HET => TMP (module M00899, partly present)]
1) 5-(2-Hydroxyethyl)-4-methylthiazole <=> 4-Methyl-5-(2-phosphooxyethyl)thiazole. Reaction R04448. No gene is listed for this step.
2) New starting compound: 4-Amino-5-hydroxymethyl-2-methylpyrimidine <=> 4-Amino-2-methyl-5-(phosphooxymethyl)pyrimidine. ATP + 4-Amino-5-hydroxymethyl-2-methylpyrimidine <=> ADP + 4-Amino-2-methyl-5-(phosphooxymethyl)pyrimidine (R03471, EC 2.7.1.49). Catalysed by hydroxymethylpyrimidine/phosphomethylpyrimidine kinase: JJL45_03095.
3) 4-Amino-2-methyl-5-(phosphooxymethyl)pyrimidine <=> 4-Amino-5-hydroxymethyl-2-methylpyrimidine diphosphate. Reaction R04509 (JJL45_03095), as in step 7 of module M00127.
4) 4-Amino-5-hydroxymethyl-2-methylpyrimidine diphosphate + 4-Methyl-5-(2-phosphooxyethyl)thiazole <=> Thiamin monophosphate. 4-Amino-5-hydroxymethyl-2-methylpyrimidine diphosphate + 4-Methyl-5-(2-phosphooxyethyl)thiazole <=> Diphosphate + Thiamin monophosphate (R03223, EC 2.5.1.3). Catalysed by thiamine-phosphate pyrophosphorylase: thiE, JJL45_03100.

[CMP-Pse5Ac7Ac biosynthesis, UDP-GlcNAc => CMP-Pse5Ac7Ac (module M01007, partly present)]
1) UDP-N-acetyl-alpha-D-glucosamine <=> UDP-2-acetamido-2,6-dideoxy-beta-L-arabino-hexos-4-ulose. UDP-N-acetyl-alpha-D-glucosamine <=> UDP-2-acetamido-2,6-dideoxy-beta-L-arabino-hexos-4-ulose + H2O (R09697, EC 4.2.1.115). Catalysed by UDP-N-acetylglucosamine 4,6-dehydratase: pseB (JJL45_03310).
2) UDP-2-acetamido-2,6-dideoxy-beta-L-arabino-hexos-4-ulose <=> UDP-4-amino-4,6-dideoxy-N-acetyl-beta-L-altrosamine. Reaction R09825. No gene is listed for this step.
3) UDP-4-amino-4,6-dideoxy-N-acetyl-beta-L-altrosamine <=> UDP-2,4-bis(acetamido)-2,4,6-trideoxy-beta-L-altropyranose. Reaction R09842. No gene is listed for this step.
4) UDP-2,4-bis(acetamido)-2,4,6-trideoxy-beta-L-altropyranose <=> 2,4-Bis(acetamido)-2,4,6-trideoxy-beta-L-altropyranose. Reaction R09834. No gene is listed for this step.
5) 2,4-Bis(acetamido)-2,4,6-trideoxy-beta-L-altropyranose <=> Pseudaminic acid. 2,4-Bis(acetamido)-2,4,6-trideoxy-beta-L-altropyranose + Phosphoenolpyruvate + H2O <=> Pseudaminic acid + Orthophosphate (R09841, EC 2.5.1.97). Catalysed by pseudaminic acid synthase: pseI (JJL45_03330).
6) Pseudaminic acid <=> CMP-pseudaminic acid. Pseudaminic acid + CTP <=> CMP-pseudaminic acid + Diphosphate (R09843, EC 2.7.7.81). Catalysed by pseudaminic acid cytidylyltransferase: pseF (JJL45_03320).

[Serine biosynthesis, glycerate-3P => serine (module M00020, partly present)]
1) 3-Phospho-D-glycerate <=> 3-Phosphonooxypyruvate. 3-Phospho-D-glycerate + NAD+ <=> 3-Phosphonooxypyruvate + NADH + H+ (R01513, EC 1.1.1.95). Catalysed by D-3-phosphoglycerate dehydrogenase / 2-oxoglutarate reductase: JJL45_01460, JJL45_08565.
2) 3-Phosphonooxypyruvate <=> O-Phospho-L-serine. O-Phospho-L-serine + 2-Oxoglutarate <=> 3-Phosphonooxypyruvate + L-Glutamate (R04173, EC 2.6.1.52). Catalysed by phosphoserine aminotransferase: serC (JJL45_08570).
3) O-Phospho-L-serine <=> L-Serine. Reaction R00582. No gene is listed for this step.

[Guanine ribonucleotide degradation, GMP => Urate (module M00959, partly present)]
1) GMP <=> Guanosine. GMP + H2O <=> Guanosine + Orthophosphate (R01227, EC 3.1.3.5). Catalysed by 5'-nucleotidase: JJL45_13035; 5'/3'-nucleotidase: surE (JJL45_15245).
2) Guanosine <=> Guanine. Guanosine + Orthophosphate <=> Guanine + alpha-D-Ribose 1-phosphate (R02147, EC 2.4.2.1). Catalysed by purine-nucleoside phosphorylase: JJL45_04990; purine-nucleoside phosphorylase: deoD (JJL45_08780); purine/pyrimidine-nucleoside phosphorylase: JJL45_01275.
3) Guanine <=> Xanthine. Reaction R01676. No gene is listed for this step.
4) Xanthine <=> Urate. Reaction R02103 or R02107. No gene is listed for this step.

[CDP-Abe biosynthesis, Glc-1P => CDP-Abe (module M01030, partly present)]
1) D-Glucose 1-phosphate <=> CDP-glucose. CTP + D-Glucose 1-phosphate <=> Diphosphate + CDP-glucose (R00956, EC 2.7.7.33). Catalysed by glucose-1-phosphate cytidylyltransferase: rfbF (JJL45_10590).
2) CDP-glucose <=> CDP-4-dehydro-6-deoxy-D-glucose. CDP-glucose <=> CDP-4-dehydro-6-deoxy-D-glucose + H2O (R02426, EC 4.2.1.45). Catalysed by CDP-glucose 4,6-dehydratase: rfbG (JJL45_10585).
3) CDP-4-dehydro-6-deoxy-D-glucose <=> CDP-4-dehydro-3,6-dideoxy-D-glucose. Reaction R03391 or R03392. No gene is listed for this step.
4) CDP-4-dehydro-3,6-dideoxy-D-glucose <=> CDP-abequose. Reaction R08711. No gene is listed for this step.

[Zeaxanthin biosynthesis, lycopene => beta-carotene => zeaxanthin (module M01045, partly present)]
1) Lycopene <=> gamma-Carotene. Reaction R05341. No gene is listed for this step.
2) gamma-Carotene <=> beta-Carotene. Reaction R03824. No gene is listed for this step.
3) beta-Carotene => beta-Cryptoxanthin. beta-Carotene + 2 Reduced ferredoxin + H+ + Oxygen <=> beta-Cryptoxanthin + 2 Oxidized ferredoxin + H2O (R07558, EC 1.14.15.24). Catalysed by beta-carotene 3-hydroxylase: JJL45_09470.
4) beta-Cryptoxanthin => Zeaxanthin. beta-Cryptoxanthin + 2 Reduced ferredoxin + H+ + Oxygen <=> Zeaxanthin + 2 Oxidized ferredoxin + H2O (R07559, EC 1.14.15.24). Catalysed by beta-carotene 3-hydroxylase: JJL45_09470.

[Further reactions]
  (S)-3-Hydroxyhexadecanoyl-CoA <=> 3-Oxopalmitoyl-CoA. (S)-3-Hydroxyhexadecanoyl-CoA + NAD+ <=> 3-Oxopalmitoyl-CoA + NADH + H+ (R04737, EC 1.1.1.35). Catalysed by 3-hydroxyacyl-CoA dehydrogenase: JJL45_07760.
  3-Oxopalmitoyl-CoA <=> Tetradecanoyl-CoA + Acetyl-CoA. Tetradecanoyl-CoA + Acetyl-CoA <=> CoA + 3-Oxopalmitoyl-CoA (R03991, EC 2.3.1.16). Catalysed by acetyl-CoA acyltransferase: JJL45_07755.
  (S)-3-Hydroxytetradecanoyl-CoA <=> 3-Oxotetradecanoyl-CoA. (S)-3-Hydroxytetradecanoyl-CoA + NAD+ <=> 3-Oxotetradecanoyl-CoA + NADH (R04739, EC 1.1.1.35). Catalysed by 3-hydroxyacyl-CoA dehydrogenase: JJL45_07760.
  3-Oxotetradecanoyl-CoA <=> Lauroyl-CoA + Acetyl-CoA. Lauroyl-CoA + Acetyl-CoA <=> CoA + 3-Oxotetradecanoyl-CoA (R03858, EC 2.3.1.16). Catalysed by acetyl-CoA acyltransferase: JJL45_07755.
  (S)-3-Hydroxydodecanoyl-CoA <=> 3-Oxododecanoyl-CoA. (S)-3-Hydroxydodecanoyl-CoA + NAD+ <=> 3-Oxododecanoyl-CoA + NADH + H+ (R04741, EC 1.1.1.35). Catalysed by 3-hydroxyacyl-CoA dehydrogenase: JJL45_07760.
  3-Oxododecanoyl-CoA <=> Decanoyl-CoA + Acetyl-CoA. Decanoyl-CoA + Acetyl-CoA <=> CoA + 3-Oxododecanoyl-CoA (R04742, EC 2.3.1.16). Catalysed by acetyl-CoA acyltransferase: JJL45_07755.
  (S)-Hydroxydecanoyl-CoA <=> 3-Oxodecanoyl-CoA. (S)-Hydroxydecanoyl-CoA + NAD+ <=> 3-Oxodecanoyl-CoA + NADH + H+ (R04743, EC 1.1.1.35). Catalysed by 3-hydroxyacyl-CoA dehydrogenase: JJL45_07760.
  3-Oxodecanoyl-CoA <=> Octanoyl-CoA + Acetyl-CoA. Octanoyl-CoA + Acetyl-CoA <=> CoA + 3-Oxodecanoyl-CoA (R03778, EC 2.3.1.16). Catalysed by acetyl-CoA acyltransferase: JJL45_07755.
  (S)-3-Hydroxyoctanoyl-CoA <=> 3-Oxooctanoyl-CoA. (S)-3-Hydroxyoctanoyl-CoA + NAD+ <=> 3-Oxooctanoyl-CoA + NADH + H+ (R04745, EC 1.1.1.35). Catalysed by 3-hydroxyacyl-CoA dehydrogenase: JJL45_07760.
  3-Oxooctanoyl-CoA <=> Hexanoyl-CoA + Acetyl-CoA. Hexanoyl-CoA + Acetyl-CoA <=> CoA + 3-Oxooctanoyl-CoA (R04747, EC 2.3.1.16). Catalysed by acetyl-CoA acyltransferase: JJL45_07755.
  (S)-Hydroxyhexanoyl-CoA <=> 3-Oxohexanoyl-CoA. (S)-Hydroxyhexanoyl-CoA + NAD+ <=> 3-Oxohexanoyl-CoA + NADH + H+ (R04748, EC 1.1.1.35). Catalysed by 3-hydroxyacyl-CoA dehydrogenase: JJL45_07760.
  3-Oxohexanoyl-CoA <=> Butanoyl-CoA + Acetyl-CoA. Acetyl-CoA + Butanoyl-CoA <=> CoA + 3-Oxohexanoyl-CoA (R01177, EC 2.3.1.16, 2.3.1.9). Catalysed by acetyl-CoA C-acetyltransferase: JJL45_12285; acetyl-CoA acyltransferase: JJL45_07755.
  Crotonoyl-CoA <=> (S)-3-Hydroxybutanoyl-CoA. (S)-3-Hydroxybutanoyl-CoA <=> Crotonoyl-CoA + H2O (R03026, EC 4.2.1.150). Catalysed by short-chain-enoyl-CoA hydratase: JJL45_03850.
  (S)-3-Hydroxybutanoyl-CoA <=> Acetoacetyl-CoA. (S)-3-Hydroxybutanoyl-CoA + NAD+ <=> Acetoacetyl-CoA + NADH + H+ (R01975, EC 1.1.1.35). Catalysed by 3-hydroxyacyl-CoA dehydrogenase: JJL45_07760.
  3-Oxopropanoate <=> 3-Hydroxypropanoate. 3-Hydroxypropanoate + NADP+ <=> 3-Oxopropanoate + NADPH + H+ (R09289, EC 1.1.1.-). Catalysed by 3-hydroxy acid dehydrogenase / malonic semialdehyde reductase: JJL45_04105.
  3-Hydroxypropionyl-CoA <=> Propenoyl-CoA. 3-Hydroxypropionyl-CoA <=> Propenoyl-CoA + H2O (R03045, EC 4.2.1.116). Catalysed by 3-hydroxypropionyl-coenzyme A dehydratase: JJL45_12040.
  2-Hydroxymuconate semialdehyde <=> 2-Hydroxymuconate. 2-Hydroxymuconate semialdehyde + NAD+ + H2O <=> 2-Hydroxymuconate + NADH + H+ (R02762, EC 1.2.1.85). Catalysed by aminomuconate-semialdehyde/2-hydroxymuconate-6-semialdehyde dehydrogenase: JJL45_06770.
  2-Hydroxy-5-methyl-cis,cis-muconic semialdehyde <=> 2-Hydroxy-5-methyl-cis,cis-muconate. 2-Hydroxy-5-methyl-cis,cis-muconic semialdehyde + NAD+ + H2O <=> 2-Hydroxy-5-methyl-cis,cis-muconate + NADH + H+ (R05353, EC 1.2.1.85). Catalysed by aminomuconate-semialdehyde/2-hydroxymuconate-6-semialdehyde dehydrogenase: JJL45_06770.
  3-Oxo-OPC8-CoA <=> OPC6-CoA. OPC6-CoA + Acetyl-CoA <=> CoA + 3-Oxo-OPC8-CoA (R07891, EC 2.3.1.16). Catalysed by acetyl-CoA acyltransferase: JJL45_07755.
  3-Oxo-OPC6-CoA <=> OPC4-CoA. OPC4-CoA + Acetyl-CoA <=> CoA + 3-Oxo-OPC6-CoA (R07895, EC 2.3.1.16). Catalysed by acetyl-CoA acyltransferase: JJL45_07755.
  3-Oxo-OPC4-CoA <=> (+)-7-Isojasmonic acid CoA. (+)-7-Isojasmonic acid CoA + Acetyl-CoA <=> CoA + 3-Oxo-OPC4-CoA (R07899, EC 2.3.1.16). Catalysed by acetyl-CoA acyltransferase: JJL45_07755.
  (2S)-Ethylmalonyl-CoA <=> (2R)-Ethylmalonyl-CoA (R09979, EC 5.1.99.1). Catalysed by methylmalonyl-CoA/ethylmalonyl-CoA epimerase: mce.
  2-Oxoglutarate <=> L-Glutamate. L-Glutamate + NADP+ + H2O <=> 2-Oxoglutarate + Ammonia + NADPH + H+ (R00248, EC 1.4.1.13, 1.4.1.4). Catalysed by glutamate dehydrogenase (NADP+): gdhA (JJL45_02190); glutamate synthase (NADPH) large chain: gltB (JJL45_01405); glutamate synthase (NADPH) small chain: JJL45_01410.
  D-Erythrose 4-phosphate + Glycerone phosphate <=> Sedoheptulose 1,7-bisphosphate. Sedoheptulose 1,7-bisphosphate <=> Glycerone phosphate + D-Erythrose 4-phosphate (R01829, EC 4.1.2.13). Catalysed by fructose-bisphosphate aldolase, class II: fbaA.
  5-Oxopentanoate <=> Glutarate. 5-Oxopentanoate + NAD+ + H2O <=> Glutarate + NADH + H+ (R02401, EC 1.2.1.20). Catalysed by succinate-semialdehyde dehydrogenase / glutarate-semialdehyde dehydrogenase: JJL45_04645.
  Glutaryl-CoA <=> Crotonoyl-CoA. Glutaryl-CoA + Electron-transferring flavoprotein <=> Crotonoyl-CoA + Reduced electron-transferring flavoprotein + CO2 (R02488, EC 1.3.8.6). Catalysed by glutaryl-CoA dehydrogenase: JJL45_04405.
  L-2-Aminoadipate 6-semialdehyde <=> L-2-Aminoadipate (R13037). Catalysed by L-aminoadipate-semialdehyde dehydrogenase: JJL45_02330.
  2-Phosphoglycolate <=> Glycolate. 2-Phosphoglycolate + H2O <=> Glycolate + Orthophosphate (R01334, EC 3.1.3.18). Catalysed by phosphoglycolate phosphatase: JJL45_12745.
  Uridine <=> alpha-D-Ribose 1-phosphate. Uridine + Orthophosphate <=> Uracil + alpha-D-Ribose 1-phosphate (R01876, EC 2.4.2.2, 2.4.2.3). Catalysed by uridine phosphorylase: JJL45_11135; purine/pyrimidine-nucleoside phosphorylase: JJL45_01275.
  2-Methoxy-6-all-trans-polyprenyl-1,4-benzoquinol <=> 5-Methoxy-2-methyl-3-(all-trans-polyprenyl)benzene-1,4-diol. S-Adenosyl-L-methionine + 2-Methoxy-6-all-trans-polyprenyl-1,4-benzoquinol <=> S-Adenosyl-L-homocysteine + 5-Methoxy-2-methyl-3-(all-trans-polyprenyl)benzene-1,4-diol (R09737, EC 2.1.1.201). Catalysed by demethylmenaquinone methyltransferase / 2-methoxy-6-polyprenyl-1,4-benzoquinol methylase: ubiE.
  beta-D-Glucuronoside <=> D-Glucuronate. H2O + beta-D-Glucuronoside <=> D-Glucuronate + Alcohol (R01478, EC 3.2.1.31). Catalysed by beta-glucuronidase: JJL45_09430.
  trans-Cinnamate <=> cis-3-(3-Carboxyethenyl)-3,5-cyclohexadiene-1,2-diol. trans-Cinnamate + Oxygen + NADH + H+ <=> cis-3-(3-Carboxyethenyl)-3,5-cyclohexadiene-1,2-diol + NAD+ (R06783, EC 1.14.12.19). Catalysed by 3-phenylpropionate/trans-cinnamate dioxygenase ferredoxin reductase component: JJL45_11995.
  2-Hydroxy-6-ketononatrienedioate <=> 2-Hydroxy-2,4-pentadienoate. 2-Hydroxy-6-ketononatrienedioate + H2O <=> 2-Hydroxy-2,4-pentadienoate + Fumarate (R06789, EC 3.7.1.14). Catalysed by 2-hydroxy-6-oxonona-2,4-dienedioate hydrolase: JJL45_15225.
  (GlcA)2 (GlcNAc)1 (S)1 <=> (GlcA)1 (GlcNAc)1 (S)1. G13040 + H2O <=> G09660 + D-Glucuronate (R07818, EC 3.2.1.31). Catalysed by beta-glucuronidase: JJL45_09430.
  Phenylacetic acid <=> Phenylacetyl-CoA. ATP + Phenylacetic acid + CoA <=> AMP + Diphosphate + Phenylacetyl-CoA (R02539, EC 6.2.1.30). Catalysed by phenylacetate-CoA ligase: JJL45_02585.
  Phenylacetyl-CoA <=> 2-(1,2-Epoxy-1,2-dihydrophenyl)acetyl-CoA. Phenylacetyl-CoA + Oxygen + NADPH + H+ <=> 2-(1,2-Epoxy-1,2-dihydrophenyl)acetyl-CoA + H2O + NADP+ (R09838, EC 1.14.13.149). Catalysed by ring-1,2-phenylacetyl-CoA epoxidase subunit PaaE: JJL45_03420.
  (3S)-3-Hydroxyadipyl-CoA <=> 3-Oxoadipyl-CoA. (3S)-3-Hydroxyadipyl-CoA + NAD+ <=> 3-Oxoadipyl-CoA + NADH + H+ (R06941, EC 1.1.1.157). Catalysed by 3-hydroxybutyryl-CoA dehydrogenase: JJL45_13845.
  3-Oxoadipyl-CoA <=> Succinyl-CoA. Succinyl-CoA + Acetyl-CoA <=> CoA + 3-Oxoadipyl-CoA (R00829, EC 2.3.1.16). Catalysed by acetyl-CoA acyltransferase: JJL45_07755.
  Coproporphyrin III <=> Fe-coproporphyrin III. Fe-coproporphyrin III + 2 H+ <=> Coproporphyrin III + Fe2+ (R11329, EC 4.99.1.9). Catalysed by protoporphyrin/coproporphyrin ferrochelatase: hemH.
  (Z)-But-2-ene-1,2,3-tricarboxylate <=> (2S,3R)-3-Hydroxybutane-1,2,3-tricarboxylate. (2S,3R)-3-Hydroxybutane-1,2,3-tricarboxylate <=> (Z)-But-2-ene-1,2,3-tricarboxylate + H2O (R04425, EC 4.2.1.99). Catalysed by aconitate hydratase 2 / 2-methylisocitrate dehydratase: JJL45_13570; aconitate hydratase A / 2-methylisocitrate dehydratase: JJL45_13555.
  L-Leucine <=> 4-Methyl-2-oxopentanoate. L-Leucine + 2-Oxoglutarate <=> 4-Methyl-2-oxopentanoate + L-Glutamate (R01090, EC 2.6.1.42). Catalysed by branched-chain amino acid aminotransferase: JJL45_09240, JJL45_13415.
  4-Methyl-2-oxopentanoate + Thiamin diphosphate <=> 3-Methyl-1-hydroxybutyl-ThPP + CO2 (R07601, EC 1.2.4.4). Catalysed by 2-oxoisovalerate dehydrogenase E1 component: JJL45_11115.
  3-Methyl-1-hydroxybutyl-ThPP + Enzyme N6-(lipoyl)lysine <=> [Dihydrolipoyllysine-residue (2-methylpropanoyl)transferase] S-(3-methylbutanoyl)dihydrolipoyllysine + Thiamin diphosphate (R07602, EC 1.2.4.4). Catalysed by 2-oxoisovalerate dehydrogenase E1 component: JJL45_11115.
  3-Methylcrotonyl-CoA <=> 3-Methylglutaconyl-CoA. ATP + 3-Methylcrotonyl-CoA + HCO3- <=> ADP + Orthophosphate + 3-Methylglutaconyl-CoA (R04138, EC 6.4.1.4). Catalysed by 3-methylcrotonyl-CoA carboxylase beta subunit: JJL45_10325.
  (S)-3-Hydroxy-3-methylglutaryl-CoA <=> Acetoacetate. (S)-3-Hydroxy-3-methylglutaryl-CoA <=> Acetyl-CoA + Acetoacetate (R01360, EC 4.1.3.4). Catalysed by hydroxymethylglutaryl-CoA lyase: JJL45_08495.
  D-Glyceraldehyde 3-phosphate + Pyruvate <=> 1-Deoxy-D-xylulose 5-phosphate. Pyruvate + D-Glyceraldehyde 3-phosphate <=> 1-Deoxy-D-xylulose 5-phosphate + CO2 (R05636, EC 2.2.1.7). Catalysed by 1-deoxy-D-xylulose-5-phosphate synthase: JJL45_04025.
  Oxaloacetate <=> L-Aspartate. L-Aspartate + 2-Oxoglutarate <=> Oxaloacetate + L-Glutamate (R00355, EC 2.6.1.1). Catalysed by aspartate aminotransferase: JJL45_06870, JJL45_14775.
  Coenzyme M 7-mercaptoheptanoylthreonine-phosphate heterodisulfide <=> Coenzyme B + Coenzyme M. Coenzyme M 7-mercaptoheptanoylthreonine-phosphate heterodisulfide + Dihydromethanophenazine <=> Coenzyme B + Coenzyme M + Methanophenazine (R04540, EC 1.8.98.1). Catalysed by heterodisulfide reductase subunit D: JJL45_10035.
  Anthraniloyl-CoA <=> 2-Methylquinolin-4-ol. Anthraniloyl-CoA + 2 Malonyl-CoA <=> 2-Methylquinolin-4-ol + 3 CO2 + 3 CoA (R12049, EC 2.3.1.-). Catalysed by acyl carrier protein: JJL45_02415, JJL45_02555, JJL45_14910, JJL45_14980.
  Indoleglycerol phosphate <=> Indole. Indoleglycerol phosphate <=> Indole + D-Glyceraldehyde 3-phosphate (R02340, EC 4.2.1.20). Catalysed by tryptophan synthase alpha chain: JJL45_14675; tryptophan synthase beta chain: trpB.
  Acetate <=> Acetyl-CoA. ATP + Acetate + CoA <=> AMP + Diphosphate + Acetyl-CoA (R00235, EC 6.2.1.1). Catalysed by acetyl-CoA synthetase: acs (JJL45_09650).
  L-Gulonate <=> L-Gulono-1,4-lactone. L-Gulono-1,4-lactone + H2O <=> L-Gulonate (R02933, EC 3.1.1.17). Catalysed by gluconolactonase: JJL45_07625.
  5,10-Methylenetetrahydrofolate <=> 5-Methyltetrahydrofolate. 5-Methyltetrahydrofolate + NAD+ <=> 5,10-Methylenetetrahydrofolate + NADH + H+ (R07168, EC 1.5.1.54). Catalysed by methylenetetrahydrofolate reductase (NADH): metF (JJL45_00095).
  2-Oxo-3-hydroxy-4-phosphobutanoate <=> O-Phospho-4-hydroxy-L-threonine. O-Phospho-4-hydroxy-L-threonine + 2-Oxoglutarate <=> 2-Oxo-3-hydroxy-4-phosphobutanoate + L-Glutamate (R05085, EC 2.6.1.52). Catalysed by phosphoserine aminotransferase: serC.
  3-Amino-2-oxopropyl phosphate <=> Pyridoxine phosphate. 3-Amino-2-oxopropyl phosphate + 1-Deoxy-D-xylulose 5-phosphate <=> Pyridoxine phosphate + Orthophosphate + 2 H2O (R05838, EC 2.6.99.2). Catalysed by pyridoxine 5-phosphate synthase: JJL45_01645.
  Pyridoxine phosphate <=> Pyridoxal phosphate. Pyridoxine phosphate + Oxygen <=> Hydrogen peroxide + Pyridoxal phosphate (R00278, EC 1.4.3.5). Catalysed by pyridoxamine 5'-phosphate oxidase: pdxH (JJL45_11330).
  D-Glyceraldehyde 3-phosphate <=> 3-Phospho-D-glycerate. D-Glyceraldehyde 3-phosphate + NADP+ + H2O <=> 3-Phospho-D-glycerate + NADPH + H+ (R01058, EC 1.2.1.9). Catalysed by glyceraldehyde-3-phosphate dehydrogenase (NADP+): JJL45_00300.
  IMP <=> Inosine. IMP + H2O <=> Inosine + Orthophosphate (R01126, EC 3.1.3.5). Catalysed by 5'-nucleotidase: JJL45_13035; 5'/3'-nucleotidase: surE.
  AMP <=> Adenosine. AMP + H2O <=> Adenosine + Orthophosphate (R00183, EC 3.1.3.5). Catalysed by 5'-nucleotidase: JJL45_13035; 5'/3'-nucleotidase: surE.
  Inosine <=> Hypoxanthine. Inosine + Orthophosphate <=> Hypoxanthine + alpha-D-Ribose 1-phosphate (R01863, EC 2.4.2.1). Catalysed by purine-nucleoside phosphorylase: JJL45_04990; purine-nucleoside phosphorylase: deoD; purine/pyrimidine-nucleoside phosphorylase: JJL45_01275.
  Thiamin monophosphate <=> Thiamine. Thiamin monophosphate + H2O <=> Thiamine + Orthophosphate (R02135, EC 3.1.3.100). Catalysed by ribosome biogenesis GTPase / thiamine phosphate phosphatase: rsgA (JJL45_00030).
  2-trans,6-trans-Farnesal <=> Farnesoic acid. 2-trans,6-trans-Farnesal + NAD+ + H2O <=> Farnesoic acid + NADH + H+ (R08146, EC 1.2.1.3). Catalysed by aldehyde dehydrogenase (NAD+): JJL45_14460.
  L-Threonine <=> 2-Oxobutanoate. L-Threonine <=> 2-Oxobutanoate + Ammonia (R00996, EC 4.3.1.19). Catalysed by threonine dehydratase: ilvA (JJL45_00305).
  (Gal)1 (GlcNAc)2 (S)1 <=> (Gal)1 (GlcNAc)1 (S)1. G13074 + H2O <=> G01391 + N-Acetyl-D-glucosamine (R07809, EC 3.2.1.52). Catalysed by hexosaminidase: JJL45_09900.
  (Gal)1 (GlcNAc)2 (S)2 <=> (Gal)1 (GlcNAc)1 (S)1. G13073 + H2O <=> G01391 + N-Acetyl-D-glucosamine 6-sulfate (R07810, EC 3.2.1.52). Catalysed by hexosaminidase: JJL45_09900.
  7,8-Dihydroneopterin 3'-triphosphate <=> 6-Pyruvoyltetrahydropterin. 7,8-Dihydroneopterin 3'-triphosphate <=> 6-Pyruvoyltetrahydropterin + Triphosphate (R04286, EC 4.2.3.12). Catalysed by 6-pyruvoyltetrahydropterin/6-carboxytetrahydropterin synthase: JJL45_02705, JJL45_07445.
  Ammonia <=> L-Glutamine. ATP + L-Glutamate + Ammonia <=> ADP + Orthophosphate + L-Glutamine (R00253, EC 6.3.1.2). Catalysed by glutamine synthetase: JJL45_13520, JJL45_13525.
  (2R)-3-Sulfolactate <=> 3-Sulfopyruvate. (2R)-3-Sulfolactate + NAD+ <=> 3-Sulfopyruvate + NADH + H+ (R07136, EC 1.1.1.37). Catalysed by malate dehydrogenase: mdh.
  N-Acetylornithine <=> L-Ornithine. N-Acetylornithine + H2O <=> Acetate + L-Ornithine (R00669, EC 3.5.1.16). Catalysed by acetylornithine deacetylase: JJL45_00245.
  D-Glucuronate <=> D-Fructuronate (R01482, EC 5.3.1.12). Catalysed by glucuronate isomerase: uxaC.
  4-Fumarylacetoacetate <=> Acetoacetate + Fumarate. Acetoacetate + Fumarate <=> 4-Fumarylacetoacetate + H2O (R01364, EC 3.7.1.2). Catalysed by fumarylacetoacetase: fahA (JJL45_08815).
  L-Serine <=> Pyruvate. L-Serine <=> Pyruvate + Ammonia (R00220, EC 4.3.1.17, 4.3.1.19). Catalysed by L-serine dehydratase: JJL45_12555; threonine dehydratase: ilvA.
  3-Aminopropanal <=> beta-Alanine. 3-Aminopropanal + NAD+ + H2O <=> beta-Alanine + NADH + H+ (R00904, EC 1.2.1.3). Catalysed by aldehyde dehydrogenase (NAD+): JJL45_14460.
  8-Amino-7-(carboxyamino)nonanoate <=> Dethiobiotin. 8-Amino-7-(carboxyamino)nonanoate + ATP <=> Dethiobiotin + ADP + Orthophosphate (R12934, EC 6.3.3.3). Catalysed by dethiobiotin synthetase: bioD.
  UDP-2-acetamido-2-deoxy-alpha-D-ribo-hex-3-uluronate <=> UDP-2-acetamido-3-amino-2,3-dideoxy-alpha-D-glucuronate. UDP-2-acetamido-2-deoxy-alpha-D-ribo-hex-3-uluronate + L-Glutamate <=> UDP-2-acetamido-3-amino-2,3-dideoxy-alpha-D-glucuronate + 2-Oxoglutarate (R10141, EC 2.6.1.98). Catalysed by UDP-2-acetamido-2-deoxy-ribo-hexuluronate aminotransferase: JJL45_00470.
  L-Arginine <=> Agmatine. L-Arginine <=> Agmatine + CO2 (R00566, EC 4.1.1.19). Catalysed by arginine decarboxylase: JJL45_04880.
  N4-Acetylaminobutanal <=> 4-Acetamidobutanoate. N4-Acetylaminobutanal + NAD+ + H2O <=> 4-Acetamidobutanoate + NADH + H+ (R05050, EC 1.2.1.3). Catalysed by aldehyde dehydrogenase (NAD+): JJL45_14460.
  (S)-Malate <=> Pyruvate + CO2. (S)-Malate + NADP+ <=> Pyruvate + CO2 + NADPH + H+ (R00216, EC 1.1.1.40). Catalysed by malate dehydrogenase (oxaloacetate-decarboxylating)(NADP+): JJL45_01825.
  1-Acyl-sn-glycerol 3-phosphate <=> Phosphatidate. Phosphatidate + CoA <=> 1-Acyl-sn-glycerol 3-phosphate + Acyl-CoA (R02241, EC 2.3.1.51). Catalysed by 1-acyl-sn-glycerol-3-phosphate acyltransferase: JJL45_03585, JJL45_03905.
  2,5-Dioxopentanoate <=> 2-Oxoglutarate. 2,5-Dioxopentanoate + NADP+ + H2O <=> 2-Oxoglutarate + NADPH + H+ (R00264, EC 1.2.1.3). Catalysed by aldehyde dehydrogenase (NAD+): JJL45_14460.
  alpha-Carotene <=> Zeinoxanthin. alpha-Carotene + 2 Reduced ferredoxin + H+ + Oxygen <=> Zeinoxanthin + 2 Oxidized ferredoxin + H2O (R07530, EC 1.14.15.24). Catalysed by beta-carotene 3-hydroxylase: JJL45_09470.
  Canthaxanthin <=> Phoenicoxanthin. Canthaxanthin + 2 Reduced ferredoxin + H+ + Oxygen <=> Phoenicoxanthin + 2 Oxidized ferredoxin + H2O (R07568, EC 1.14.15.24). Catalysed by beta-carotene 3-hydroxylase: JJL45_09470.
  Phoenicoxanthin <=> Astaxanthin. Phoenicoxanthin + 2 Reduced ferredoxin + H+ + Oxygen <=> Astaxanthin + 2 Oxidized ferredoxin + H2O (R07572, EC 1.14.15.24). Catalysed by beta-carotene 3-hydroxylase: JJL45_09470.
  1,6-Anhydro-N-acetyl-beta-muramate <=> N-Acetylmuramic acid 6-phosphate. ATP + 1,6-Anhydro-N-acetyl-beta-muramate + H2O <=> ADP + N-Acetylmuramic acid 6-phosphate (R12755, EC 2.7.1.170). Catalysed by anhydro-N-acetylmuramic acid kinase: JJL45_05040.
  Succinate semialdehyde <=> Succinate. Succinate semialdehyde + NAD+ + H2O <=> Succinate + NADH + H+ (R00713, EC 1.2.1.16). Catalysed by succinate-semialdehyde dehydrogenase / glutarate-semialdehyde dehydrogenase: JJL45_04645.
  Succinate semialdehyde <=> Succinate. Succinate semialdehyde + NADP+ + H2O <=> Succinate + NADPH + H+ (R00714, EC 1.2.1.16, 1.2.1.79). Catalysed by succinate-semialdehyde dehydrogenase / glutarate-semialdehyde dehydrogenase: JJL45_04645.
  alpha-D-Glucose 6-phosphate <=> D-Glucose 1-phosphate. D-Glucose 1-phosphate <=> alpha-D-Glucose 6-phosphate (R00959, EC 5.4.2.2). Catalysed by phosphoglucomutase: JJL45_07840.
  L-Arogenate <=> L-Phenylalanine. L-Arogenate <=> L-Phenylalanine + H2O + CO2 (R00691, EC 4.2.1.51). Catalysed by prephenate dehydratase: JJL45_00060.
  UDP-glucuronate <=> UDP-D-xylose. UDP-glucuronate <=> UDP-D-xylose + CO2 (R01384, EC 4.1.1.35). Catalysed by UDP-glucuronate decarboxylase: JJL45_07005.
  Nitrate <=> Nitrite. Nitrite + H2O + 2 Oxidized ferredoxin <=> Nitrate + 2 Reduced ferredoxin (R00791, EC 1.7.7.2). Catalysed by ferredoxin-nitrate reductase: JJL45_13670.
  D-Glucose 1-phosphate <=> D-Glucose 6-phosphate (R08639, EC 5.4.2.2). Catalysed by phosphoglucomutase: JJL45_07840.
  Hexadecanoic acid <=> Palmitoyl-CoA. ATP + Hexadecanoic acid + CoA <=> AMP + Palmitoyl-CoA + Diphosphate (R01280, EC 6.2.1.3). Catalysed by long-chain-fatty-acid---CoA ligase: JJL45_07775.
  D-Ribose 5-phosphate <=> 5-Phospho-alpha-D-ribose 1-diphosphate. ATP + D-Ribose 5-phosphate <=> AMP + 5-Phospho-alpha-D-ribose 1-diphosphate (R01049, EC 2.7.6.1). Catalysed by ribose-phosphate pyrophosphokinase: JJL45_01505.
  2-Oxoadipate <=> Glutaryl-CoA. 2-Oxoadipate + CoA + NAD+ <=> Glutaryl-CoA + CO2 + NADH + H+ (R01933, EC 1.2.1.-). Catalysed by dihydrolipoyl dehydrogenase: lpdA; 2-oxoglutarate dehydrogenase E2 component (dihydrolipoamide succinyltransferase): odhB, JJL45_07560.
  Malonyl-[acyl-carrier protein] + Hexadecanoyl-[acp] <=> 3-Oxostearoyl-[acp]. Hexadecanoyl-[acp] + Malonyl-[acyl-carrier protein] <=> 3-Oxostearoyl-[acp] + Acyl-carrier protein + CO2 (R07762, EC 2.3.1.179, 2.3.1.41). Catalysed by 3-oxoacyl-[acyl-carrier-protein] synthase I: JJL45_02550, JJL45_14905, JJL45_14925; 3-oxoacyl-[acyl-carrier-protein] synthase II: fabF.
  3-Oxostearoyl-[acp] <=> (3R)-3-Hydroxyoctadecanoyl-[acyl-carrier protein]. 3-Oxostearoyl-[acp] + NADPH + H+ <=> (3R)-3-Hydroxyoctadecanoyl-[acyl-carrier protein] + NADP+ (R07763, EC 1.1.1.100). Catalysed by 3-oxoacyl-[acyl-carrier protein] reductase: fabG, JJL45_06765, JJL45_09620.
